One subsystem of Path2Models BMID000000141209, a genome-scale metabolic model of Streptococcus gallolyticus (strain ATCC BAA-2069): 1 reaction and 1 gene.
The model assigns no subsystems; reactions are grouped by the KEGG pathway of their KEGG reaction, so a group may be only a fragment of its pathway. Arrows are two-way because the pipeline did not curate directions.

reaction | equation | compartment | EC | gene rule | PMID
delta2-isopentenyl-diphosphate:tRNA isopentenyltransferase | Dimethylallyl diphosphate + polynucleotide <=> diphosphate(3-) + tRNA containing 6-isopentenyladenosine | intracellular | 2.5.1.75, 2.5.1.8 | SGGBAA2069_c07810 | -

Subsystem: Zeatin biosynthesis